Valine, leucine and isoleucine degradation in [Clostridium] sp. CAG:967 (metagenomic species pangenome msp_0824)
Subsystem of Gut microbiome atlas model msp_0824, a genome-scale metabolic model of [Clostridium] sp. CAG:967 (metagenomic species pangenome msp_0824). It holds 4 reactions.
The model file names no subsystems; reactions are grouped by the subsystem or pathway that their identifiers have in BiGG, VMH, KEGG or MetaCyc, so a group may be only a fragment of its pathway.

1. L-Leucine:2-oxoglutarate aminotransferase (rxn00806), EC 2.6.1.42, 2.6.1.6, 2.6.1.67
   2-Oxoglutarate + L-Leucine <-> L-Glutamate + 4MOP  (cytosol)

2. L-Valine:2-oxoglutarate aminotransferase (rxn00903), EC 2.6.1.42, 2.6.1.6
   2-Oxoglutarate + L-Valine <-> L-Glutamate + 3-Methyl-2-oxobutanoate  (cytosol)

3. L-Isoleucine:2-oxoglutarate aminotransferase (rxn01575), EC 2.6.1.42
   2-Oxoglutarate + L-Isoleucine <-> L-Glutamate + 3MOP  (cytosol)

4. (S)-Methylmalonate semialdehyde:NAD+ oxidoreductase (rxn02729), EC 1.2.1.3
   H2O + NAD + 3-Oxo-2-methylpropanoate -> NADH + 2 H+ + Methylmalonate  (cytosol)